Path2Models BMID000000141779: Carbon fixation pathways in prokaryotes
Organism: Streptococcus pyogenes serotype M28 (strain MGAS6180)
20 reactions and 41 genes.
The model assigns no subsystems; reactions are grouped by the KEGG pathway of their KEGG reaction, so a group may be only a fragment of its pathway. Arrows are two-way because the pipeline did not curate directions.

1. Acetyl-CoA:acetyl-CoA C-acetyltransferase, EC 2.3.1.16, 2.3.1.9
   CoA + acetoacetyl-CoA(4-) <-> 2 acetyl-CoA(4-)  (intracellular)
   Genes: M28_Spy0117 or M28_Spy0420 or M28_Spy1385
   KEGG R00238

2. acetyl-CoA:phosphate acetyltransferase, EC 2.3.1.8
   CoA + acetyl phosphate(2-) <-> acetyl-CoA(4-) + phosphate  (intracellular)
   Genes: M28_Spy0826 or MetaCyc_GHAD_882_MONOMER
   KEGG R00230

3. Acetyl-CoA:carbon-dioxide ligase (ADP-forming), EC 6.4.1.2
   H(+) + malonyl-CoA(5-) + ADP + phosphate <-> acetyl-CoA(4-) + ATP + bicarbonate  (intracellular)
   Genes: M28_Spy1473 or M28_Spy1474 or M28_Spy1475 or M28_Spy1477
   KEGG R00742

4. Pyruvate:carbon-dioxide ligase (ADP-forming), EC 6.4.1.1
   pyruvate + ATP + bicarbonate <-> H(+) + oxaloacetate + ADP + phosphate  (intracellular)
   Genes: M28_Spy0867 or M28_Spy0870 or M28_Spy0876 or M28_Spy0882
   KEGG R00344

5. phosphate:oxaloacetate carboxy-lyase (adding phosphate;phosphoenolpyruvate-forming), EC 4.1.1.31
   H(+) + oxaloacetate + phosphate <-> CO(2) + H2O + phosphoenolpyruvate  (intracellular)
   Genes: M28_Spy0484
   KEGG R00345

6. pyruvate:ferredoxin 2-oxidoreductase (CoA-acetylating), EC 1.2.7.-, 1.2.7.1
   H(+) + CO(2) + reduced ferredoxin + acetyl-CoA(4-) <-> CoA + oxidized ferredoxin + pyruvate  (intracellular)
   Genes: M28_Spy0730 or M28_Spy0731 or M28_Spy0732 or M28_Spy0734 or M28_Spy1557 or M28_Spy1730
   KEGG R01196

7. 2-oxoglutarate:ferredoxin oxidoreductase (decarboxylating), EC 1.2.7.3
   2 H(+) + CO(2) + 2 reduced ferredoxin + succinyl-CoA(5-) <-> CoA + 2 oxidized ferredoxin + 2-oxoglutarate  (intracellular)
   Genes: M28_Spy0734
   KEGG R01197

8. ATP:pyruvate,phosphate phosphotransferase, EC 2.7.9.1
   pyruvate + ATP + phosphate <-> H(+) + diphosphate(3-) + AMP + phosphoenolpyruvate  (intracellular)
   Genes: M28_Spy1498 or M28_Spy1499 or MetaCyc_GHAD_1564_MONOMER or MetaCyc_GHAD_1565_MONOMER
   KEGG R00206

9. ATP:pyruvate,water phosphotransferase, EC 2.7.9.2
   H2O + pyruvate + ATP <-> 2 H(+) + AMP + phosphoenolpyruvate + phosphate  (intracellular)
   Genes: M28_Spy0960
   KEGG R00199

10. acetyl-CoA:oxaloacetate C-acetyltransferase [(pro-S)-carboxymethyl-forming, ADP-phosphorylating], EC 2.3.3.8, 4.1.3.6
   CoA + citrate + ATP <-> acetyl-CoA(4-) + oxaloacetate + ADP + phosphate  (intracellular)
   Genes: M28_Spy0878 or M28_Spy0879 or M28_Spy0880
   KEGG R00352

11. (3S)-citryl-CoA oxaloacetate-lyase (acetyl-CoA-forming), EC 4.1.3.34
   acetyl-CoA(4-) + oxaloacetate <-> (3S)-citryl-CoA(6-)  (intracellular)
   Genes: MetaCyc_GHAD_935_MONOMER
   KEGG R00354

12. (S)-malate:NAD+ oxidoreductase, EC 1.1.1.299, 1.1.1.37, 1.1.1.38
   H(+) + NADH(2-) + oxaloacetate <-> NAD(+) + (S)-malate  (intracellular)
   Genes: MetaCyc_GHAD_903_MONOMER
   KEGG R00342

13. (S)-malate hydro-lyase (fumarate-forming), EC 4.2.1.2
   H2O + fumarate(2-) <-> (S)-malate  (intracellular)
   Genes: MetaCyc_GHAD_65_MONOMER
   KEGG R01082

14. 5-methyltetrahydrofolate:NAD+ oxidoreductase, EC 1.5.1.20
   H(+) + NADH(2-) + (6R)-5,10-methylenetetrahydrofolate <-> 5-methyltetrahydrofolate(2-) + NAD(+)  (intracellular)
   KEGG R07168

15. ATP:acetate phosphotransferase, EC 2.7.2.1, 2.7.2.15
   acetyl phosphate(2-) + ADP <-> acetate + ATP  (intracellular)
   Genes: M28_Spy0092 or MetaCyc_GHAD_139_MONOMER
   KEGG R00315

16. 5,10-methylenetetrahydrofolate:NADP+ oxidoreductase, EC 1.5.1.5
   (6R)-5,10-methylenetetrahydrofolate + NADP(+) <-> (6R)-5,10-methenyltetrahydrofolate + NADPH  (intracellular)
   Genes: M28_Spy1173 or MetaCyc_GHAD_1226_MONOMER
   KEGG R01220

17. 5,10-Methenyltetrahydrofolate 5-hydrolase (decyclizing), EC 3.5.4.9, 6.3.4.3
   H2O + (6R)-5,10-methenyltetrahydrofolate <-> H(+) + 10-formyltetrahydrofolate(2-)  (intracellular)
   Genes: M28_Spy1173 or MetaCyc_GHAD_1226_MONOMER
   KEGG R01655

18. Formate:tetrahydrofolate ligase (ADP-forming), EC 3.5.4.9, 6.3.4.3
   ATP + formate + (6S)-5,6,7,8-tetrahydrofolate <-> 10-formyltetrahydrofolate(2-) + ADP + phosphate  (intracellular)
   Genes: M28_Spy0899 or M28_Spy1758 or M28_Spy0026 or M28_Spy0027 or MetaCyc_GHAD_955_MONOMER or MetaCyc_GHAD_1833_MONOMER
   KEGG R00943

19. (S)-3-Hydroxybutanoyl-CoA hydro-lyase, EC 4.2.1.-, 4.2.1.116, 4.2.1.17, 4.2.1.55
   H2O + crotonoyl-CoA(4-) <-> (S)-3-hydroxybutanoyl-CoA(4-)  (intracellular)
   KEGG R03026

20. citrate hydro-lyase (cis-aconitate-forming), EC 4.2.1.3, 4.2.1.4
   H2O + cis-aconitate(3-) <-> citrate  (intracellular)
   KEGG R01325

Genes: M28_Spy0117, M28_Spy0420, M28_Spy1385, M28_Spy0826, MetaCyc_GHAD_882_MONOMER, M28_Spy0092, MetaCyc_GHAD_139_MONOMER, M28_Spy0484, M28_Spy1498, M28_Spy1499, MetaCyc_GHAD_1564_MONOMER, MetaCyc_GHAD_1565_MONOMER, M28_Spy1473, M28_Spy1474, M28_Spy1475, M28_Spy1477, M28_Spy1173, MetaCyc_GHAD_1226_MONOMER, M28_Spy0899, M28_Spy1758, M28_Spy0026, M28_Spy0027, MetaCyc_GHAD_955_MONOMER, MetaCyc_GHAD_1833_MONOMER, M28_Spy0730, M28_Spy0731, M28_Spy0732, M28_Spy0734, M28_Spy1557, M28_Spy1730, M28_Spy0867, M28_Spy0870, M28_Spy0876, M28_Spy0882, M28_Spy0960, M28_Spy0878, M28_Spy0879, M28_Spy0880, MetaCyc_GHAD_903_MONOMER, MetaCyc_GHAD_65_MONOMER, MetaCyc_GHAD_935_MONOMER